AGORA 1.03 Gordonia terrae NBRC 100016: Tryptophan metabolism
Organism: Gordonia terrae NBRC 100016
13 reactions and 35 genes.

1. 5-Hydroxy-L-Tryptophan Decarboxy-Lyase (5HLTDL), EC 4.1.1.28
   5-hydroxy-L-tryptophan + H+ → CO2 + serotonin(1+)  (cytosol)
   Genes: g.241256.CDS.904

2. 5-Hydroxykynurenamine Decarboxy-Lyase (5HXKYNDCL), EC 4.1.1.28
   5-hydroxykynurenine + H+ → 5-Hydroxykynurenamine + CO2  (cytosol)
   Genes: g.241256.CDS.904

3. Acetyl Coenzyme A C-Acetyltransferase (ACACT1r), EC 2.3.1.9
   2 Acetyl-CoA ⇌ Acetoacetyl-CoA + CoA  (cytosol)
   Genes: g.241256.CDS.4360 or (g.241256.CDS.3931 or g.241256.CDS.945 or g.241256.CDS.1952 or g.241256.CDS.4358 or g.241256.CDS.2627 or g.241256.CDS.3777 or g.241256.CDS.3690 or g.241256.CDS.807 or g.241256.CDS.3043 or g.241256.CDS.1918 or g.241256.CDS.3354 or g.241256.CDS.2316 or g.241256.CDS.4647 or g.241256.CDS.492 or g.241256.CDS.2274 or g.241256.CDS.4226) or (g.241256.CDS.4823 or g.241256.CDS.637 or g.241256.CDS.3931 or g.241256.CDS.3777 or g.241256.CDS.3690 or g.241256.CDS.2157 or g.241256.CDS.1952 or g.241256.CDS.945 or g.241256.CDS.4358 or g.241256.CDS.2316 or g.241256.CDS.4647 or g.241256.CDS.492 or g.241256.CDS.3906 or g.241256.CDS.807 or g.241256.CDS.3043 or g.241256.CDS.4226 or g.241256.CDS.2274 or g.241256.CDS.2325)

4. anthranilate synthase (ANS), EC 4.1.3.27
   chorismate + L-glutamine → anthranilate + L-glutamate(1-) + H+ + pyruvate  (cytosol)
   Genes: (g.241256.CDS.2680 and g.241256.CDS.1028) or (g.241256.CDS.4057 or g.241256.CDS.2979 or g.241256.CDS.4478)

5. anthranilate phosphoribosyltransferase (ANPRT), EC 2.4.2.18
   anthranilate + 5-Phospho-alpha-D-ribose 1-diphosphate → Diphosphate + N-(5-Phospho-D-ribosyl)anthranilate  (cytosol)
   Genes: g.241256.CDS.1126

6. phosphoribosylanthranilate isomerase (PRAI), EC 5.3.1.24
   N-(5-Phospho-D-ribosyl)anthranilate ⇌ 1-(2-Carboxyphenylamino)-1-deoxy-D-ribulose 5-phosphate  (cytosol)
   Genes: unknown gene

7. indole-3-glycerol-phosphate synthase (IGPS), EC 4.1.1.48
   1-(2-Carboxyphenylamino)-1-deoxy-D-ribulose 5-phosphate + H+ → C-(3-Indolyl)-glycerol 3-phosphate + CO2 + H2O  (cytosol)
   Genes: g.241256.CDS.1810

8. tryptophan synthase (indoleglycerol phosphate) (TRPS1), EC 4.2.1.20
   C-(3-Indolyl)-glycerol 3-phosphate + L-serine → Glyceraldehyde 3-phosphate + H2O + L-tryptophan  (cytosol)
   Genes: (g.241256.CDS.997 and g.241256.CDS.1155) or g.241256.CDS.3380

9. L-Tryptophan Decarboxy-Lyase (LTDCL), EC 4.1.1.28
   H+ + L-tryptophan → CO2 + tryptaminium  (cytosol)
   Genes: g.241256.CDS.904

10. tryptophan transaminase (TRPTA), EC 2.6.1.27
   2-Oxoglutarate + L-tryptophan ⇌ L-glutamate(1-) + Indolepyruvate  (cytosol)
   Genes: 1089454.3.peg.2582 or 1089454.3.peg.3199

11. tryptophan synthase (indoleglycerol phosphate) (TRPS3), EC 4.1.2.8, 4.2.1.20
   C-(3-Indolyl)-glycerol 3-phosphate → Glyceraldehyde 3-phosphate + Indole  (cytosol)
   Genes: (g.241256.CDS.1155 and g.241256.CDS.997) or g.241256.CDS.3380

12. tryptophan synthase (indole) (TRPS2), EC 4.2.1.122, 4.2.1.20
   Indole + L-serine → H2O + L-tryptophan  (cytosol)
   Genes: (g.241256.CDS.1155 and g.241256.CDS.997) or g.241256.CDS.3380

13. anthranilate synthase 2 (ANS2), EC 4.1.3.27
   chorismate + Ammonium → anthranilate + H2O + H+ + pyruvate  (cytosol)
   Genes: (g.241256.CDS.1028 and g.241256.CDS.2680) or (g.241256.CDS.2979 or g.241256.CDS.4478 or g.241256.CDS.4057)